One subsystem of AGORA 1.03 Clostridium botulinum A str. Hall, a genome-scale metabolic model of Clostridium botulinum A str. Hall: 11 reactions and 12 genes.

reaction | equation | compartment | EC | gene rule | PMID
Aconitase | Citrate <-> Isocitrate | cytosol | 4.2.1.3 | 441771.4.peg.417 | -
aconitase (half-reaction B, Isocitrate hydro-lyase) | cis-Aconitate + H2O <-> Isocitrate | cytosol | 4.2.1.3 | g.1489.peg.2075 | -
isocitrate dehydrogenase NAD | Isocitrate + NAD+ <-> 2-Oxoglutarate + CO2 + NADH | cytosol | 1.1.1.286, 1.1.1.41 | 441771.4.peg.418 | -
2-oxoglutarate synthase (rev) | CO2 + Reduced ferredoxin + Succinyl-CoA <-> 2-Oxoglutarate + CoA + Oxidized ferredoxin + H+ | cytosol | - | 441771.4.peg.3124 or 441771.4.peg.3125 or 441771.4.peg.3126 | -
aconitase (half-reaction A, Citrate hydro-lyase) | Citrate <-> cis-Aconitate + H2O | cytosol | 4.2.1.3 | g.1489.peg.2075 | -
fumarate reductase | 2-Demethylmenaquinol 8 + Fumarate -> 2-Demethylmenaquinone 8 + Succinate | cytosol | 1.3.99.1 | unknown gene | -
Fumarase | Fumarate + H2O <-> (S)-malate(2-) | cytosol | 4.2.1.2 | 441771.4.peg.3144 or 441771.4.peg.3145 | -
Malate Dehydrogenase | (S)-malate(2-) + NAD+ <-> H+ + NADH + Oxaloacetate | cytosol | 1.1.1.299, 1.1.1.37 | 441771.4.peg.2299 | -
ITP oxaloacetate carboxy lyase adding ITP phosphoenolpyruvate forming, irreversible | ITP(3-) + Oxaloacetate -> CO2 + IDP(3-) + Phosphoenolpyruvate | cytosol | - | g.1489.peg.1075 | -
phosphoenolpyruvate carboxykinase | ATP + Oxaloacetate <-> ADP + CO2 + Phosphoenolpyruvate | cytosol | - | 441771.4.peg.1080 | -
malic enzyme (NAD) | (S)-malate(2-) + NAD+ -> CO2 + NADH + pyruvate | cytosol | 1.1.1.38, 1.1.1.39 | g.1489.peg.1504 | -

Genes: 441771.4.peg.417, g.1489.peg.2075, 441771.4.peg.3144, 441771.4.peg.3145, 441771.4.peg.418, 441771.4.peg.2299, g.1489.peg.1504, g.1489.peg.1075, 441771.4.peg.3124, 441771.4.peg.3125, 441771.4.peg.3126, 441771.4.peg.1080

Subsystem: Citric acid cycle